Valine, leucine and isoleucine degradation in Blattabacterium sp. (Blattella germanica) str. Bge
Subsystem of KBase model GCF_000022605.2, a genome-scale metabolic model of Blattabacterium sp. (Blattella germanica) str. Bge. It holds 12 reactions and 3 genes.
The model file names no subsystems; reactions are grouped by the subsystem or pathway that their identifiers have in BiGG, VMH, KEGG or MetaCyc, so a group may be only a fragment of its pathway.

1. 2-methylpropanoyl-CoA:enzyme N6-(dihydrolipoyl)lysine S-(2-methylpropanoyl)transferase (rxn01925_c0), EC 2.3.1.168
   Dihydrolipoamide + Isobutyryl-CoA ⇌ CoA + S-(2-Methylpropionyl)-dihydrolipoamide  (cytosol)
   Genes: BLBBGE_RS00045

2. rxn07431 (rxn07431_c0), EC 1.2.4.4
   Lipoamide + 2-Methyl-1-hydroxypropyl-TPP ⇌ TPP + S-(2-Methylpropionyl)-dihydrolipoamide  (cytosol)
   Genes: BLBBGE_RS02245

3. rxn07434 (rxn07434_c0), EC 1.2.4.4
   TPP + H+ + 3MOP → CO2 + 2-Methyl-1-hydroxybutyl-TPP  (cytosol)
   Genes: BLBBGE_RS02245

4. rxn07435 (rxn07435_c0), EC 1.2.4.4
   Lipoamide + 2-Methyl-1-hydroxybutyl-TPP ⇌ TPP + S-(2-Methylbutanoyl)-dihydrolipoamide-E  (cytosol)
   Genes: BLBBGE_RS02245

5. rxn07433 (rxn07433_c0), EC 1.2.4.4
   Lipoamide + 3-Methyl-1-hydroxybutyl-TPP ⇌ TPP + S-(3-Methylbutanoyl)-dihydrolipoamide-E  (cytosol)
   Genes: BLBBGE_RS02245

6. rxn07430 (rxn07430_c0), EC 1.2.4.4
   TPP + H+ + 3-Methyl-2-oxobutanoate → CO2 + 2-Methyl-1-hydroxypropyl-TPP  (cytosol)
   Genes: BLBBGE_RS02245

7. rxn07432 (rxn07432_c0), EC 1.2.4.4
   TPP + H+ + 4MOP → CO2 + 3-Methyl-1-hydroxybutyl-TPP  (cytosol)
   Genes: BLBBGE_RS02245

8. 3-methylbutanoyl-CoA:enzyme N6-(dihydrolipoyl)lysine S-(3-methylbutanoyl)transferase (rxn06586_c0), EC 2.3.1.168
   Dihydrolipoamide + Isovaleryl-CoA ⇌ CoA + S-(3-Methylbutanoyl)-dihydrolipoamide-E  (cytosol)
   Genes: BLBBGE_RS00045

9. (S)-2-methylbutanoyl-CoA:enzyme N6-(dihydrolipoyl)lysine S-(2-methylbutanoyl)transferase (rxn06335_c0), EC 2.3.1.168
   Dihydrolipoamide + 2-Methylbutyryl-CoA ⇌ CoA + S-(2-Methylbutanoyl)-dihydrolipoamide-E  (cytosol)
   Genes: BLBBGE_RS00045

10. L-Isoleucine:2-oxoglutarate aminotransferase (rxn01575_c0), EC 2.6.1.42
   2-Oxoglutarate + L-Isoleucine ⇌ L-Glutamate + 3MOP  (cytosol)
   Genes: BLBBGE_RS02250

11. L-Valine:2-oxoglutarate aminotransferase (rxn00903_c0), EC 2.6.1.42, 2.6.1.6
   2-Oxoglutarate + L-Valine ⇌ L-Glutamate + 3-Methyl-2-oxobutanoate  (cytosol)
   Genes: BLBBGE_RS02250

12. L-Leucine:2-oxoglutarate aminotransferase (rxn00806_c0), EC 2.6.1.42, 2.6.1.6, 2.6.1.67
   2-Oxoglutarate + L-Leucine ⇌ L-Glutamate + 4MOP  (cytosol)
   Genes: BLBBGE_RS02250

Genes: BLBBGE_RS02245, BLBBGE_RS00045, BLBBGE_RS02250